1703345.0 (lanl/friendlyNets): Transport
Organism: Niastella vici
112 reactions and 133 genes.
The model file names no subsystems; reactions are grouped by the subsystem or pathway that their identifiers have in BiGG, VMH, KEGG or MetaCyc, so a group may be only a fragment of its pathway.

1. ADNt2r
   H+ [extracellular space] + Adenosine [extracellular space] <=> Adenosine [cytosol] + H+ [cytosol]
   Genes: WP_081154735.1

2. Transport of dicarboxylates, extracellular, EC 2.A.56.-.-
   Fumarate [extracellular space] + H+ [extracellular space] <=> Fumarate [cytosol] + H+ [cytosol]
   Genes: WP_081151608.1 or WP_081154924.1

3. nitrite transport in via proton symport, reversible
   Nitrite [extracellular space] + H+ [extracellular space] <=> Nitrite [cytosol] + H+ [cytosol]
   Genes: WP_081146984.1 or WP_081147192.1

4. Nitrate reductase (Menaquinol-8) (periplasm)
   Nitrate [cytosol] + 2 H+ [cytosol] + Menaquinol 8 [cytosol] <=> H2O [cytosol] + 2 H+ [extracellular space] + Nitrite [cytosol] + Menaquinone 8 [cytosol]
   Genes: WP_143774062.1 or WP_081147193.1 or WP_081146989.1

5. Nitrate reductase cytochrome-c type (2 protons translocated)
   Cytochrome-C-red [cytosol] + 3 H+ [extracellular space] + Nitrate [cytosol] <=> Cytochrome-C-ox [cytosol] + H2O [cytosol] + Nitrite [cytosol]
   Genes: WP_081146988.1 or WP_143774062.1 or WP_081147193.1 or WP_081146989.1

6. hydrogenase (ubiquinone-8: 2 protons) (periplasm), EC 1.18.99.1
   H2 [cytosol] + Ubiquinone-8 [cytosol] + 2 H+ [cytosol] => Ubiquinol-8 [cytosol] + 2 H+ [extracellular space]
   Genes: WP_081145002.1

7. Transport of succinate, extracellular, EC 2.A.56.-.-
   Succinate [extracellular space] + H+ [extracellular space] <=> Succinate [cytosol] + H+ [cytosol]
   Genes: WP_081151608.1 or WP_081154924.1

8. L-methionine R-oxide transport via ABC system
   L-methionine R-oxide [extracellular space] + H2O [cytosol] + ATP [cytosol] => L-methionine R-oxide [cytosol] + ADP [cytosol] + Phosphate [cytosol] + H+ [cytosol]
   Genes: WP_081145821.1

9. Lead (Pb+2) ABC transporter
   Pb [cytosol] + H2O [cytosol] + ATP [cytosol] => Pb [extracellular space] + ADP [cytosol] + Phosphate [cytosol] + H+ [cytosol]
   Genes: WP_081155105.1 or WP_081147759.1 or WP_081153501.1 or WP_081148780.1 or WP_081151590.1 or WP_245843657.1 or WP_216823574.1 or WP_081153471.1 or WP_081150956.1 or WP_216823575.1 or WP_081147529.1

10. oligopeptide-transporting ATPase, EC 3.6.3.23, 3.A.1.5.-
   L-alanylglycine [extracellular space] + H2O [cytosol] + ATP [cytosol] => L-alanylglycine [cytosol] + ADP [cytosol] + Phosphate [cytosol] + H+ [cytosol]
   Genes: WP_081149312.1

11. deoxyuridine transport in via proton symport (periplasm)
   Deoxyuridine [extracellular space] + H+ [extracellular space] <=> Deoxyuridine [cytosol] + H+ [cytosol]
   Genes: WP_081154735.1

12. Dipeptide transport via ABC system (ala-thr), EC 3.A.1.5.-
   ala-L-Thr-L [extracellular space] + H2O [cytosol] + ATP [cytosol] => ala-L-Thr-L [cytosol] + ADP [cytosol] + Phosphate [cytosol] + H+ [cytosol]
   Genes: WP_081149312.1

13. phosphate ABC transporter permease protein
   PPi [cytosol] + H+ [cytosol] => PPi [extracellular space] + H+ [extracellular space]
   Genes: WP_081150833.1

14. Dipeptide transport via ABC system (ala-glu), EC 3.A.1.5.-
   ala-L-glu-L [extracellular space] + H2O [cytosol] + ATP [cytosol] => ala-L-glu-L [cytosol] + ADP [cytosol] + Phosphate [cytosol] + H+ [cytosol]
   Genes: WP_081149312.1

15. salicin transport via PEP:Pyr PTS
   Salicin [extracellular space] + Phosphoenolpyruvate [cytosol] <=> Salicin-6P [cytosol] + Pyruvate [cytosol]
   Genes: WP_081146917.1

16. D-glucosamine transport via PEP:Pyr PTS
   GLUM [extracellular space] + Phosphoenolpyruvate [cytosol] <=> D-Glucosamine phosphate [cytosol] + Pyruvate [cytosol]
   Genes: WP_081146917.1

17. D-fructose transport via PEP:Pyr PTS
   D-Fructose [extracellular space] + Phosphoenolpyruvate [cytosol] <=> D-fructose-1-phosphate [cytosol] + Pyruvate [cytosol]
   Genes: WP_081146917.1

18. mannitol transport via PEP:Pyr PTS
   D-Mannitol [extracellular space] + Phosphoenolpyruvate [cytosol] <=> D-mannitol-1-phosphate [cytosol] + Pyruvate [cytosol]
   Genes: WP_081146917.1

19. maltose transport via PEP:Pyr PTS
   Maltose [extracellular space] + Phosphoenolpyruvate [cytosol] <=> maltose-6-phosphate [cytosol] + Pyruvate [cytosol]
   Genes: WP_081146917.1

20. sucrose transport via PEP:Pyr PTS
   Sucrose [extracellular space] + Phosphoenolpyruvate [cytosol] <=> 6-Phosphosucrose [cytosol] + Pyruvate [cytosol]
   Genes: WP_081146917.1

21. Galactitol transport via PEP:Pyr PTS
   Dulcose [extracellular space] + Phosphoenolpyruvate [cytosol] <=> Galactitol 1-phosphate [cytosol] + Pyruvate [cytosol]
   Genes: WP_081146917.1

22. N-Acetyl-D-glucosamine transport via PEP:Pyr PTS
   N-Acetyl-D-glucosamine [extracellular space] + Phosphoenolpyruvate [cytosol] <=> Pyruvate [cytosol] + N-Acetyl-D-glucosamine 6-phosphate [cytosol]
   Genes: WP_081146917.1

23. arbutin transport via PEP:Pyr PTS
   Ursin [extracellular space] + Phosphoenolpyruvate [cytosol] <=> Arbutin-6P [cytosol] + Pyruvate [cytosol]
   Genes: WP_081146917.1

24. D-sorbitol transport via PEP:Pyr PTS (periplasm)
   Sorbitol [extracellular space] + Phosphoenolpyruvate [cytosol] <=> Sorbitol 6-phosphate [cytosol] + Pyruvate [cytosol]
   Genes: WP_081146917.1

25. D-mannose transport via PEP:Pyr PTS
   D-Mannose [extracellular space] + Phosphoenolpyruvate [cytosol] <=> D-mannose-6-phosphate [cytosol] + Pyruvate [cytosol]
   Genes: WP_081146917.1

26. D-glucose transport via PEP:Pyr PTS
   D-Glucose [extracellular space] + Phosphoenolpyruvate [cytosol] <=> Pyruvate [cytosol] + D-glucose-6-phosphate [cytosol]
   Genes: WP_081146917.1

27. trehalose transport via PEP:Pyr PTS
   TRHL [extracellular space] + Phosphoenolpyruvate [cytosol] <=> Pyruvate [cytosol] + Trehalose 6-phosphate [cytosol]
   Genes: WP_081146917.1

28. Na+/Proline-L symporter
   L-Proline [extracellular space] + Na+ [extracellular space] <=> L-Proline [cytosol] + Na+ [cytosol]
   Genes: WP_081152051.1

29. Cadmium-translocating P-type ATPase, EC 3.6.3.3, 3.6.3.46, 3.A.3.-.-
   Cd2+ [cytosol] + H2O [cytosol] + ATP [cytosol] => Cd2+ [extracellular space] + ADP [cytosol] + Phosphate [cytosol] + H+ [cytosol]
   Genes: WP_081155105.1 or WP_081147759.1 or WP_081153501.1 or WP_081148780.1 or WP_081151590.1 or WP_245843657.1 or WP_216823574.1 or WP_081153471.1 or WP_081150956.1 or WP_216823575.1 or WP_081147529.1

30. cadminum transport out via antiport
   H+ [extracellular space] + K+ [extracellular space] + Cd2+ [cytosol] <=> H+ [cytosol] + K+ [cytosol] + Cd2+ [extracellular space]
   Genes: WP_081147783.1

31. Cob(1)alamin transport via ABC system (periplasm), EC 3.6.3.33
   Cbl [extracellular space] + H2O [cytosol] + ATP [cytosol] => Cbl [cytosol] + ADP [cytosol] + Phosphate [cytosol] + H+ [cytosol]
   Genes: WP_081148416.1 or WP_216823470.1 or WP_081148419.1 or WP_081148422.1

32. INSt2r
   Inosine [extracellular space] + H+ [extracellular space] <=> H+ [cytosol] + Inosine [cytosol]
   Genes: WP_081154735.1

33. H2Ot5
   H2O [cytosol] => H2O [extracellular space]
   Genes: WP_081150437.1 or WP_081145278.1

34. Transport of cytidine, extracellular
   Cytidine [extracellular space] + H+ [extracellular space] <=> Cytidine [cytosol] + H+ [cytosol]
   Genes: WP_081154735.1

35. NAD(P) transhydrogenase (periplasm), EC 1.6.1.1
   NADH [cytosol] + NADP [cytosol] + 2 H+ [extracellular space] <=> NAD [cytosol] + NADPH [cytosol] + 2 H+ [cytosol]
   Genes: WP_081145998.1 or WP_081145996.1 or WP_081145997.1

36. Transport of thymidine, extracellular
   Thymidine [extracellular space] + H+ [extracellular space] <=> Thymidine [cytosol] + H+ [cytosol]
   Genes: WP_081154735.1

37. oligopeptide-transporting ATPase, EC 3.6.3.23, 3.A.1.5.-
   Cys-Gly [extracellular space] + H2O [cytosol] + ATP [cytosol] => Cys-Gly [cytosol] + ADP [cytosol] + Phosphate [cytosol] + H+ [cytosol]
   Genes: WP_081154745.1 or WP_081155055.1 or WP_081149312.1 or WP_081144838.1

38. D-gluconate transport via proton symport, reversible
   GLCN [extracellular space] + H+ [extracellular space] <=> H+ [cytosol] + GLCN [cytosol]
   Genes: WP_081145416.1 or WP_081151960.1

39. Ammonia transport via diffusion
   NH3 [extracellular space] <=> NH3 [cytosol]
   Genes: WP_081147708.1 or WP_081147706.1

40. potassium irreversible transport via proton symporter, EC 2.A.37.-.-
   K+ [extracellular space] + H+ [extracellular space] <=> K+ [cytosol] + H+ [cytosol]
   Genes: WP_081154805.1 or WP_081147275.1 or WP_081152194.1

41. NMN permease (periplasm)
   Nicotinamide ribonucleotide [extracellular space] <=> Nicotinamide ribonucleotide [cytosol]
   Genes: WP_081145035.1

42. oligopeptide-transporting ATPase, EC 3.6.3.23, 3.A.1.5.-
   Gly-Met [extracellular space] + H2O [cytosol] + ATP [cytosol] => Gly-Met [cytosol] + ADP [cytosol] + Phosphate [cytosol] + H+ [cytosol]
   Genes: WP_081149312.1

43. phosphate-transporting ATPase, EC 3.6.3.27, 3.A.1.7.-, 7.3.2.1
   Phosphate [extracellular space] + H2O [cytosol] + ATP [cytosol] => ADP [cytosol] + 2 Phosphate [cytosol] + H+ [cytosol]
   Genes: WP_081147520.1 or WP_081152280.1 or WP_081151388.1 or WP_081148692.1 or WP_245843608.1 or WP_081148705.1 or WP_081147521.1 or WP_081147523.1 or WP_081147522.1

44. nonpolar-amino-acid-transporting ATPase, EC 3.6.3.22
   L-Methionine [extracellular space] + H2O [cytosol] + ATP [cytosol] => ADP [cytosol] + Phosphate [cytosol] + L-Methionine [cytosol] + H+ [cytosol]
   Genes: WP_081155981.1 or WP_081145821.1

45. cytochrome oxidase bo3 (ubiquinol-8: 2.5 protons)
   0.5 O2 [cytosol] + 2.5 H+ [cytosol] + Ubiquinol-8 [cytosol] => H2O [cytosol] + 2.5 H+ [extracellular space] + Ubiquinone-8 [cytosol]
   Genes: (WP_081145001.1 and WP_081145002.1) or WP_081150783.1

46. Transport of deoxyadenosine, extracellular
   Deoxyadenosine [extracellular space] + H+ [extracellular space] <=> Deoxyadenosine [cytosol] + H+ [cytosol]
   Genes: WP_081154735.1

47. Uridine permease
   Uridine [extracellular space] + H+ [extracellular space] <=> H+ [cytosol] + Uridine [cytosol]
   Genes: WP_081154735.1

48. oligopeptide-transporting ATPase, EC 3.6.3.23, 3.A.1.5.-
   ala-L-asp-L [extracellular space] + H2O [cytosol] + ATP [cytosol] => ala-L-asp-L [cytosol] + ADP [cytosol] + Phosphate [cytosol] + H+ [cytosol]
   Genes: WP_081149312.1

49. Transport of deoxycytidine, extracellular
   Deoxycytidine [extracellular space] + H+ [extracellular space] <=> H+ [cytosol] + Deoxycytidine [cytosol]
   Genes: WP_081154735.1

50. Gly-Phe ABC transporters, EC 3.A.1.5.-
   Gly-Phe [extracellular space] + H2O [cytosol] + ATP [cytosol] => ADP [cytosol] + Phosphate [cytosol] + H+ [cytosol] + Gly-Phe [cytosol]
   Genes: WP_081149312.1

51. D-xylose transport in via proton symport
   Xylose [extracellular space] + H+ [extracellular space] <=> H+ [cytosol] + Xylose [cytosol]
   Genes: WP_081145284.1

52. D-methionine transport via ABC system, EC 7.4.2.j
   D-Methionine [extracellular space] + H2O [cytosol] + ATP [cytosol] => D-Methionine [cytosol] + ADP [cytosol] + Phosphate [cytosol] + H+ [cytosol]
   Genes: WP_081145821.1

53. Gly-Cys ABC transporters, EC 3.A.1.5.-
   Gly-Cys [extracellular space] + H2O [cytosol] + ATP [cytosol] => ADP [cytosol] + Phosphate [cytosol] + H+ [cytosol] + Gly-Cys [cytosol]
   Genes: WP_081149857.1 or WP_081149312.1

54. deoxyguanosine transport in via proton symport (periplasm)
   Deoxyguanosine [extracellular space] + H+ [extracellular space] <=> H+ [cytosol] + Deoxyguanosine [cytosol]
   Genes: WP_081154735.1

55. D-glucuronate transport via proton symport, reversible, EC 2.A.1.14.-
   Glucuronate [extracellular space] + H+ [extracellular space] <=> H+ [cytosol] + Glucuronate [cytosol]
   Genes: WP_081146955.1

56. NADH dehydrogenase (ubiquinone-8 & 3.5 protons), EC 1.6.5.3
   NADH [cytosol] + 4.5 H+ [cytosol] + Ubiquinone-8 [cytosol] <=> NAD [cytosol] + 3.5 H+ [extracellular space] + Ubiquinol-8 [cytosol]
   Genes: (WP_081154458.1 or WP_081151212.1 or WP_081151829.1) and (WP_081151236.1 or WP_081154482.1 or WP_081151849.1) and (WP_081151208.1 or WP_081151823.1 or WP_245843673.1) and (WP_081154469.1 or WP_081151226.1 or WP_081151835.1) and (WP_081151832.1 or WP_081154458.1 or WP_081151214.1) and (WP_081154463.1 or WP_081151218.1) and (WP_081151210.1 or WP_081151826.1 or WP_245843675.1) and (WP_081154475.1 or WP_081151841.1 or WP_081151231.1) and (WP_081151233.1 or WP_081151843.1 or WP_081154477.1) and (WP_081151238.1 or WP_081154484.1 or WP_081151852.1) and (WP_081151838.1 or WP_081154472.1 or WP_081151228.1) and (WP_143774252.1 or WP_245843674.1) and (WP_081151846.1 or WP_173820255.1 or WP_081154480.1) and (WP_081154466.1 or WP_245843624.1)

57. oligopeptide-transporting ATPase, EC 3.6.3.23, 3.A.1.5.-
   Gly-Gln [extracellular space] + H2O [cytosol] + ATP [cytosol] => ADP [cytosol] + Phosphate [cytosol] + H+ [cytosol] + Gly-Gln [cytosol]
   Genes: WP_081149312.1

58. allantoin transport in via proton symport
   Allantoin [extracellular space] + H+ [extracellular space] <=> H+ [cytosol] + Allantoin [cytosol]
   Genes: WP_081149430.1

59. deoxyinosine transport in via proton symport (periplasm)
   Deoxyinosine [extracellular space] + H+ [extracellular space] <=> Deoxyinosine [cytosol] + H+ [cytosol]
   Genes: WP_081154735.1

60. D-galacturonate transport via proton symport, reversible, EC 2.A.1.14.-
   D-Galacturonate [extracellular space] + H+ [extracellular space] <=> H+ [cytosol] + D-Galacturonate [cytosol]
   Genes: WP_081146955.1

61. Heme transport via ABC system
   Heme [extracellular space] + H2O [cytosol] + ATP [cytosol] => ADP [cytosol] + Phosphate [cytosol] + Heme [cytosol] + H+ [cytosol]
   Genes: WP_081149572.1 or WP_081149569.1

62. cytosine transport in via proton symport
   Cytosine [extracellular space] + H+ [extracellular space] <=> Cytosine [cytosol] + H+ [cytosol]
   Genes: WP_081149430.1

63. K(+)-importing ATPase, EC 3.6.3.10, 3.6.3.12, 7.2.2.d
   H2O [cytosol] + ATP [cytosol] + K+ [extracellular space] => ADP [cytosol] + Phosphate [cytosol] + H+ [cytosol] + K+ [cytosol]
   Genes: WP_081147278.1 or WP_081147279.1 or WP_081147277.1

64. Thiamine transporter
   Thiamin [extracellular space] + H+ [extracellular space] <=> Thiamin [cytosol] + H+ [cytosol]
   Genes: WP_081149430.1

65. Inorganic phosphate transporter, EC 2.A.20.-.-
   Phosphate [cytosol] + H+ [cytosol] => Phosphate [extracellular space] + H+ [extracellular space]
   Genes: WP_081150833.1

66. ZN2t4
   Zn2+ [cytosol] + H+ [extracellular space] + K+ [extracellular space] <=> Zn2+ [extracellular space] + H+ [cytosol] + K+ [cytosol]
   Genes: WP_081147783.1

67. Gly-Try ABC transporters, EC 3.A.1.5.-
   Gly-Tyr [extracellular space] + H2O [cytosol] + ATP [cytosol] => ADP [cytosol] + Phosphate [cytosol] + H+ [cytosol] + Gly-Tyr [cytosol]
   Genes: WP_081149312.1

68. Proton sodium antiport
   H+ [cytosol] + Na+ [extracellular space] <=> H+ [extracellular space] + Na+ [cytosol]
   Genes: WP_245843548.1 or WP_081145215.1 or WP_081153513.1 or WP_081150066.1 or WP_081146433.1 or WP_245843548.1 or WP_081145215.1 or WP_081153513.1 or WP_081150066.1 or WP_081146433.1 or WP_081145604.1

69. manganese transport in via proton symport, EC 2.A.55.-.-
   Mn2+ [extracellular space] + H+ [extracellular space] => Mn2+ [cytosol] + H+ [cytosol]
   Genes: WP_081148001.1 or WP_081155113.1

70. cobalt (Co+2) transport via diffusion (extracellular to periplasm)
   Co2+ [cytosol] <=> Co2+ [extracellular space]
   Genes: WP_081145163.1 or WP_081151506.1 or WP_081148041.1

71. Guanosine ion-coupled transport
   Guanosine [extracellular space] + H+ [extracellular space] <=> H+ [cytosol] + Guanosine [cytosol]
   Genes: WP_081154735.1

72. L-methionine S-oxide transport via ABC system
   L-Methionine S-oxide [extracellular space] + H2O [cytosol] + ATP [cytosol] => ADP [cytosol] + Phosphate [cytosol] + H+ [cytosol] + L-Methionine S-oxide [cytosol]
   Genes: WP_081145821.1

73. chloride (Cl-1) transport via diffusion (extracellular to periplasm)
   Cl- [cytosol] <=> Cl- [extracellular space]
   Genes: WP_081146952.1 or WP_081146952.1

74. Transport of a-ketoglutarate, extracellular, EC 2.A.1.6.-
   2-Oxoglutarate [extracellular space] + H+ [extracellular space] <=> 2-Oxoglutarate [cytosol] + H+ [cytosol]
   Genes: WP_081145200.1 or WP_081147395.1

75. Mercury (Hg+2) ABC transporter (periplasm)
   Hg2+ [cytosol] + H2O [cytosol] + ATP [cytosol] => Hg2+ [extracellular space] + ADP [cytosol] + Phosphate [cytosol] + H+ [cytosol]
   Genes: WP_081155105.1 or WP_081147759.1 or WP_081153501.1 or WP_081148780.1 or WP_081151590.1 or WP_245843657.1 or WP_216823574.1 or WP_081153471.1 or WP_081150956.1 or WP_216823575.1 or WP_081147529.1

76. oligopeptide-transporting ATPase, EC 3.6.3.23, 3.A.1.5.-
   Ala-Leu [extracellular space] + H2O [cytosol] + ATP [cytosol] => ADP [cytosol] + Phosphate [cytosol] + H+ [cytosol] + Ala-Leu [cytosol]
   Genes: WP_081149312.1

77. ethanolamine transport in/out via proton symport, EC 2.A.3.5.-
   Aminoethanol [extracellular space] + H+ [extracellular space] <=> H+ [cytosol] + Aminoethanol [cytosol]
   Genes: WP_081149287.1

78. D-malate transport in via proton symport
   D-Malate [extracellular space] + H+ [extracellular space] <=> D-Malate [cytosol] + H+ [cytosol]
   Genes: WP_081151608.1 or WP_081154924.1

79. oligopeptide-transporting ATPase, EC 3.6.3.23
   gly-asp-L [extracellular space] + H2O [cytosol] + ATP [cytosol] => ADP [cytosol] + Phosphate [cytosol] + H+ [cytosol] + gly-asp-L [cytosol]
   Genes: WP_081149312.1

80. nitrate transport in via proton symport
   Nitrate [extracellular space] + H+ [extracellular space] <=> H+ [cytosol] + Nitrate [cytosol]
   Genes: WP_081146984.1 or WP_081147192.1

81. Nitrate reductase (Ubiquinol-8) (periplasm), EC 1.7.99.4
   2 H+ [cytosol] + Nitrate [cytosol] + Ubiquinol-8 [cytosol] => H2O [cytosol] + 2 H+ [extracellular space] + Nitrite [cytosol] + Ubiquinone-8 [cytosol]
   Genes: WP_143774062.1 or WP_081147193.1

82. cytochrome oxidase bd (menaquinol-8: 2 protons) (periplasm)
   0.5 O2 [cytosol] + 2 H+ [cytosol] + Menaquinol 8 [cytosol] => H2O [cytosol] + 2 H+ [extracellular space] + Menaquinone 8 [cytosol]
   Genes: WP_081150783.1 or WP_081145001.1 or WP_081145002.1

83. Dipeptide transport via ABC system (gly-pro-L), EC 3.A.1.5.-
   gly-pro-L [extracellular space] + H2O [cytosol] + ATP [cytosol] => ADP [cytosol] + Phosphate [cytosol] + H+ [cytosol] + gly-pro-L [cytosol]
   Genes: WP_081149312.1

84. L-fucose transport via proton symport
   L-Fucose [extracellular space] + H+ [extracellular space] <=> L-Fucose [cytosol] + H+ [cytosol]
   Genes: WP_081147383.1 or WP_081145241.1 or WP_081144645.1

85. Gly-Leu ABC transporters, EC 3.A.1.5.-
   Gly-Leu [extracellular space] + H2O [cytosol] + ATP [cytosol] => ADP [cytosol] + Phosphate [cytosol] + H+ [cytosol] + Gly-Leu [cytosol]
   Genes: WP_081149312.1

86. Vitamin ABC transport
   Vitamin B12 [extracellular space] + H2O [cytosol] + ATP [cytosol] => Vitamin B12 [cytosol] + ADP [cytosol] + Phosphate [cytosol] + H+ [cytosol]
   Genes: WP_081148422.1 or WP_216823470.1 or WP_081148419.1

87. Dipeptide transport via ABC system (gly-glu)
   gly-glu-L [extracellular space] + H2O [cytosol] + ATP [cytosol] => ADP [cytosol] + Phosphate [cytosol] + H+ [cytosol] + gly-glu-L [cytosol]
   Genes: WP_081149312.1

88. oligopeptide-transporting ATPase, EC 3.6.3.23, 3.A.1.5.-
   Ala-Gln [extracellular space] + H2O [cytosol] + ATP [cytosol] => ADP [cytosol] + Phosphate [cytosol] + H+ [cytosol] + Ala-Gln [cytosol]
   Genes: WP_081149312.1

89. Uracil permease, EC 2.A.40.-.-
   Uracil [extracellular space] + H+ [extracellular space] <=> H+ [cytosol] + Uracil [cytosol]
   Genes: WP_081149430.1

90. Dipeptide transport via ABC system (met-ala), EC 3.A.1.5.-
   met-L-ala-L [extracellular space] + H2O [cytosol] + ATP [cytosol] => ADP [cytosol] + Phosphate [cytosol] + H+ [cytosol] + met-L-ala-L [cytosol]
   Genes: WP_081149312.1

91. Dipeptide transport via ABC system (gly-asn), EC 3.A.1.5.-
   gly-asn-L [extracellular space] + H2O [cytosol] + ATP [cytosol] => gly-asn-L [cytosol] + ADP [cytosol] + Phosphate [cytosol] + H+ [cytosol]
   Genes: WP_081149312.1

92. Potassium uptake, EC 1.A.1.-.-
   K+ [extracellular space] <=> K+ [cytosol]
   Genes: WP_081151686.1 or WP_081154635.1

93. oligopeptide-transporting ATPase, EC 3.6.3.23, 3.A.1.5.-
   Ala-His [extracellular space] + H2O [cytosol] + ATP [cytosol] => ADP [cytosol] + Phosphate [cytosol] + H+ [cytosol] + Ala-His [cytosol]
   Genes: WP_081149312.1

94. L-rhamnose transport via proton symport
   L-Rhamnose [extracellular space] + H+ [extracellular space] <=> H+ [cytosol] + L-Rhamnose [cytosol]
   Genes: WP_081145373.1 or WP_081145409.1

95. L-lysine transport out via proton antiport reversible
   L-Lysine [cytosol] + H+ [extracellular space] <=> L-Lysine [extracellular space] + H+ [cytosol]
   Genes: WP_081155249.1

96. adenine transport in via proton symport
   Adenine [extracellular space] + H+ [extracellular space] <=> H+ [cytosol] + Adenine [cytosol]
   Genes: WP_081154735.1

97. Adenosylcobalamin transport via ABC system (periplasm), EC 3.6.3.33
   Calomide [extracellular space] + H2O [cytosol] + ATP [cytosol] => ADP [cytosol] + Phosphate [cytosol] + H+ [cytosol] + Calomide [cytosol]
   Genes: WP_081148422.1 or WP_216823470.1 or WP_081148419.1

98. D-alanyl-D-alanine (DalaDala) transport via ABC system (periplasm), EC 3.6.3.23
   Ala-Ala [extracellular space] + H2O [cytosol] + ATP [cytosol] => ADP [cytosol] + Phosphate [cytosol] + H+ [cytosol] + Ala-Ala [cytosol]
   Genes: WP_081154745.1 or WP_081155055.1 or WP_081144838.1

99. ATP phosphohydrolase (ferric-ion-transporting), EC 3.6.3.30, 7.2.2.e
   fe3 [extracellular space] + H2O [cytosol] + ATP [cytosol] => fe3 [cytosol] + ADP [cytosol] + Phosphate [cytosol] + H+ [cytosol]

100. O2 transport via diffusion
   O2 [extracellular space] <=> O2 [cytosol]

101. CO2 transporter via diffusion
   CO2 [extracellular space] <=> CO2 [cytosol]

102. calcium transport in/out via proton antiporter, EC 2.A.19.-.-
   Ca2+ [extracellular space] + H+ [cytosol] => Ca2+ [cytosol] + H+ [extracellular space]

103. 1,2 diacylglycerol transport via flipping (periplasm to cytoplasm, n-C18:0)
   1,2-Diacyl-sn-glycerol dioctadecanoyl [extracellular space] => 1,2-Diacyl-sn-glycerol dioctadecanoyl [cytosol]

104. TRANS-RXNBWI-115525
   H+ [cytosol] + fe3 [extracellular space] => H+ [extracellular space] + fe3 [cytosol]

105. zinc (Zn+2) transport via diffusion (extracellular to periplasm)
   Zn2+ [cytosol] => Zn2+ [extracellular space]

106. Copper transport via ABC system
   Cu2+ [extracellular space] + H2O [cytosol] + ATP [cytosol] => Cu2+ [cytosol] + ADP [cytosol] + Phosphate [cytosol] + H+ [cytosol]
   Genes: WP_081153686.1 or WP_081155105.1 or WP_081147759.1 or WP_081153501.1 or WP_081148780.1 or WP_081151590.1 or WP_245843657.1 or WP_216823574.1 or WP_081151142.1 or WP_081153471.1 or WP_081150956.1 or WP_216823575.1 or WP_081147529.1

107. Copper-transporting ATPase, EC 3.6.3.-, 3.6.3.4, 3.A.3.-.-
   H2O [cytosol] + ATP [cytosol] + Cu2+ [cytosol] => ADP [cytosol] + Phosphate [cytosol] + Cu2+ [extracellular space] + H+ [cytosol]
   Genes: WP_081153686.1 or WP_081155105.1 or WP_081147759.1 or WP_081153501.1 or WP_081148780.1 or WP_081151590.1 or WP_245843657.1 or WP_216823574.1 or WP_081151142.1 or WP_081153471.1 or WP_081150956.1 or WP_216823575.1 or WP_081147529.1

108. iron (II) transport via diffusion (extracellular to periplasm)
   Fe2+ [cytosol] <=> Fe2+ [extracellular space]
   Genes: WP_081155099.1 or WP_081144915.1

109. Transport of Fe2+
   H+ [extracellular space] + Fe2+ [extracellular space] => H+ [cytosol] + Fe2+ [cytosol]

110. magnesium transport in/out via permease (no H+), EC 1.A.35.-.-
   Mg [cytosol] <=> Mg [extracellular space]
   Genes: WP_081145163.1 or WP_081151506.1 or WP_081148041.1

111. Mg2+-importing ATPase, EC 3.6.3.2, 7.2.2.m
   H2O [cytosol] + ATP [cytosol] + Mg [extracellular space] => ADP [cytosol] + Phosphate [cytosol] + H+ [cytosol] + Mg [cytosol]

112. magnesium (Mg+2) transport in/out via proton antiport (periplasm)
   2 H+ [cytosol] + Mg [extracellular space] => 2 H+ [extracellular space] + Mg [cytosol]